# Cardiolipin Biosynthesis CL(a-13:0/18:2(9Z,11Z)/i-16:0/i-17:0)[rac] (SMP0352734)

Organism: Homo sapiens
Category: Metabolite Pathway / Metabolic

## Description
Cardiolipin (CL) is an important component of the inner mitochondrial membrane where it constitutes about 20% of the total lipid composition. It is essential for the optimal function of numerous enzymes that are involved in mitochondrial energy metabolism (Wikipedia). Cardiolipin biosynthesis occurs mainly in the mitochondria, but there also exists an alternative synthesis route for CDP-diacylglycerol that takes place in the endoplasmic reticulum. This second route may supplement this pathway. All membrane-localized enzymes are coloured dark green in the image. First, dihydroxyacetone phosphate (or glycerone phosphate) from glycolysis is used by the cytosolic enzyme glycerol-3-phosphate dehydrogenase [NAD(+)] to synthesize sn-glycerol 3-phosphate. Second, the mitochondrial outer membrane enzyme glycerol-3-phosphate acyltransferase esterifies an acyl-group to the sn-1 position of sn-glycerol 3-phosphate to form 1-acyl-sn-glycerol 3-phosphate (lysophosphatidic acid or LPA). Third, the enzyme 1-acyl-sn-glycerol-3-phosphate acyltransferase converts LPA into phosphatidic acid (PA or 1,2-diacyl-sn-glycerol 3-phosphate) by esterifying an acyl-group to the sn-2 position of the glycerol backbone. PA is then transferred to the inner mitochondrial membrane to continue cardiolipin synthesis. Fourth, magnesium-dependent phosphatidate cytidylyltransferase catalyzes the conversion of PA into CDP-diacylglycerol. Fifth, CDP-diacylglycerol--glycerol-3-phosphate 3-phosphatidyltransferase synthesizes phosphatidylglycerophosphate (PGP). Sixth, phosphatidylglycerophosphatase and protein-tyrosine phosphatase dephosphorylates PGP to form phosphatidylglycerol (PG). Last, cardiolipin synthase catalyzes the synthesis of cardiolipin by transferring a phosphatidyl group from a second CDP-diacylglycerol to PG. It requires a divalent metal cation cofactor.

## Proteins
Glycerol-3-phosphate dehydrogenase [NAD(+)], cytoplasmic (GPD1, P21695); 1-Acyl-sn-glycerol-3-phosphate acyltransferase epsilon (AGPAT5, Q9NUQ2); Phosphatidate cytidylyltransferase 2 (CDS2, O95674); CDP-diacylglycerol--glycerol-3-phosphate 3-phosphatidyltransferase, mitochondrial (PGS1, Q32NB8); Phosphatidylglycerophosphatase and protein-tyrosine phosphatase 1 (PTPMT1, Q8WUK0); Cardiolipin synthase (CRLS1, Q9UJA2); Glycerol-3-phosphate acyltransferase

## Genes in the diagram
GPAM

## Metabolites
(9Z,11Z)-Octadecadienoyl-CoA; Anteisotridecanoyl-CoA; CDP-DG(a-13:0/18:2(9Z,11Z)); CDP-DG(i-16:0/i-17:0); Coenzyme A; Cytidine monophosphate; Cytidine triphosphate; Dihydroxyacetone phosphate; Glycerol 3-phosphate; Hydrogen Ion; LysoPA(a-13:0/0:0); NAD; NADH; PA(a-13:0/18:2(9Z,11Z)); PG(16:0/16:0); PGP(a-13:0/18:2(9Z,11Z)); Phosphate; Pyrophosphate; Water

## Reactions among these elements
1. Dihydroxyacetone phosphate + NADH => Glycerol 3-phosphate + NAD; catalyst: Glycerol-3-phosphate dehydrogenase [NAD(+)], cytoplasmic (GPD1)
2. Anteisotridecanoyl-CoA + Glycerol 3-phosphate => Coenzyme A + LysoPA(a-13:0/0:0); catalyst: Glycerol-3-phosphate acyltransferase (GPAM)
3. LysoPA(a-13:0/0:0) + (9Z,11Z)-Octadecadienoyl-CoA => PA(a-13:0/18:2(9Z,11Z)) + Coenzyme A; catalyst: 1-Acyl-sn-glycerol-3-phosphate acyltransferase epsilon (AGPAT5)
4. Cytidine triphosphate + PA(a-13:0/18:2(9Z,11Z)) => Pyrophosphate + CDP-DG(a-13:0/18:2(9Z,11Z)); catalyst: Phosphatidate cytidylyltransferase 2 (CDS2)
5. CDP-DG(a-13:0/18:2(9Z,11Z)) + Glycerol 3-phosphate => PGP(a-13:0/18:2(9Z,11Z)) + Cytidine monophosphate; catalyst: CDP-diacylglycerol--glycerol-3-phosphate 3-phosphatidyltransferase, mitochondrial (PGS1)

## References
PMID 16678169, PMID 21173190, PMID 22409430, PMID 16460752, PMID 24549054, PMID 7772607, PMID 14702039, PMID 17974005